One subsystem of KBase model GCF_000731315.1, a genome-scale metabolic model of Neorhizobium galegae bv. orientalis str. HAMBI 540: 4 reactions and 5 genes.
The model file names no subsystems; reactions are grouped by the subsystem or pathway that their identifiers have in BiGG, VMH, KEGG or MetaCyc, so a group may be only a fragment of its pathway.

1. AMP,sulfite:thioredoxin-disulfide oxidoreductase(adenosine-5'-phosphosulfate-forming), EC 1.8.4.10
   APS + trdrd => AMP + H+ + Sulfite + trdox  (cytosol)
   Genes: RG540_RS03410

2. hydrogen-sulfide:NADP+ oxidoreductase, EC 1.8.1.2, 1.8.2.2
   3 H2O + 3 NADP + H2S <=> 3 NADPH + 3 H+ + Sulfite  (cytosol)
   Genes: RG540_RS08005

3. adenosine 3',5'-bisphosphate,sulfite:oxidized-thioredoxin oxidoreductase (3'-phosphoadenosine-5'-phosphosulfate -forming), EC 1.8.4.8
   3-phosphoadenylylsulfate + trdrd => Adenosine 3-5-bisphosphate + H+ + Sulfite + trdox  (cytosol)
   Genes: RG540_RS03410

4. FMNH2-dependent monooxygenase (methanesulfonate), EC 1.14.14.34
   O2 + FMNH2 + methanesulfonate => H2O + FMN + Formaldehyde + H+ + Sulfite  (cytosol)
   Genes: RG540_RS14345 and RG540_RS30380 and RG540_RS01250

Genes: RG540_RS03410, RG540_RS14345, RG540_RS30380, RG540_RS01250, RG540_RS08005

Subsystem: Sulfur metabolism